Cardiolipin Biosynthesis CL(18:1(9Z)/22:5(7Z,10Z,13Z,16Z,19Z)/14:0/22:5(4Z,7Z,10Z,13Z,16Z)) (SMP0655087)

Organism: Rattus norvegicus
Category: Metabolite Pathway / Metabolic

Description:
Cardiolipin (CL) is an important component of the inner mitochondrial membrane where it constitutes about 20% of the total lipid composition. It is essential for the optimal function of numerous enzymes that are involved in mitochondrial energy metabolism (Wikipedia). Cardiolipin biosynthesis occurs mainly in the mitochondria, but there also exists an alternative synthesis route for CDP-diacylglycerol that takes place in the endoplasmic reticulum. This second route may supplement this pathway. All membrane-localized enzymes are coloured dark green in the image. First, dihydroxyacetone phosphate (or glycerone phosphate) from glycolysis is used by the cytosolic enzyme glycerol-3-phosphate dehydrogenase [NAD(+)] to synthesize sn-glycerol 3-phosphate. Second, the mitochondrial outer membrane enzyme glycerol-3-phosphate acyltransferase esterifies an acyl-group to the sn-1 position of sn-glycerol 3-phosphate to form 1-acyl-sn-glycerol 3-phosphate (lysophosphatidic acid or LPA). Third, the enzyme 1-acyl-sn-glycerol-3-phosphate acyltransferase converts LPA into phosphatidic acid (PA or 1,2-diacyl-sn-glycerol 3-phosphate) by esterifying an acyl-group to the sn-2 position of the glycerol backbone. PA is then transferred to the inner mitochondrial membrane to continue cardiolipin synthesis. Fourth, magnesium-dependent phosphatidate cytidylyltransferase catalyzes the conversion of PA into CDP-diacylglycerol. Fifth, CDP-diacylglycerol--glycerol-3-phosphate 3-phosphatidyltransferase synthesizes phosphatidylglycerophosphate (PGP). Sixth, phosphatidylglycerophosphatase and protein-tyrosine phosphatase dephosphorylates PGP to form phosphatidylglycerol (PG). Last, cardiolipin synthase catalyzes the synthesis of cardiolipin by transferring a phosphatidyl group from a second CDP-diacylglycerol to PG. It requires a divalent metal cation cofactor.

References:
PMID 15057822, PMID 22673903, PMID 15489334, PMID 15632090